photorespiration in Gemmata massiliana
Subsystem of Gemmata_massiliana (AuReMe/HoloInteract), a genome-scale metabolic model of Gemmata massiliana. It holds 3 reactions and 6 genes.

1. D-glycerate dehydrogenase
   NAD+ + D-glycerate <=> H+ + hydroxypyruvate + NADH  (cytosol)
   Genes: (SOIL9_RS35900) or (SOIL9_RS41140)

2. serine hydroxymethyltransferase
   L-serine + a tetrahydrofolate <=> glycine + a 5,10-methylenetetrahydrofolate + H2O  (cytosol)
   Genes: SOIL9_RS29505

3. glycine cleavage system protein GcvH
   glycine + a tetrahydrofolate + NAD+ <=> a 5,10-methylenetetrahydrofolate + ammonium + CO2 + NADH  (cytosol)
   Genes: (SOIL9_RS20055) or (SOIL9_RS08255) or (SOIL9_RS08250)

Genes: SOIL9_RS20055, SOIL9_RS08255, SOIL9_RS08250, SOIL9_RS35900, SOIL9_RS41140, SOIL9_RS29505